1689.0 (lanl/friendlyNets): Ubiquinone and other terpenoid-quinone biosynthesis
Organism: Bifidobacterium dentium
11 reactions and 5 genes.
The model file names no subsystems; reactions are grouped by the subsystem or pathway that their identifiers have in BiGG, VMH, KEGG or MetaCyc, so a group may be only a fragment of its pathway.

- 2-Oxoglutarate + L-Tyrosine <-> L-Glutamate + p-hydroxyphenylpyruvate in the cytosol. L-Tyrosine:2-oxoglutarate aminotransferase (EC 2.6.1.1, 2.6.1.5, 2.6.1.57), encoded by QTL79185.1 or QTL79989.1 or QTL79989.1 or QTL79989.1 or QTL80058.1 or QTL80038.1 or QTL80303.1.
- Chorismate -> 4-Hydroxybenzoate + Pyruvate in the cytosol. chorismate pyruvate-lyase (4-hydroxybenzoate-forming) (EC 4.1.3.40), no gene assigned.
- 4-Hydroxybenzoate + Farnesylfarnesylgeraniol -> 3-Octaprenyl-4-hydroxybenzoate + PPi + H+ in the cytosol. all-trans-octaprenyl-diphosphate:4-hydroxybenzoate 3-octaprenyltransferase (EC 2.5.1.-, 2.5.1.39), no gene assigned.
- Chorismate -> Isochorismate in the cytosol. Chorismate hydroxymutase (EC 5.4.4.2, 5.4.99.6), no gene assigned.
- Isochorismate + 2-Oxoglutarate + H+ -> CO2 + 2-Succinyl-5-enolpyruvyl-6-hydroxy-3-cyclohexene-1-carboxylate in the cytosol. 2-succinyl-5-enolpyruvyl-6-hydroxy-3-cyclohexene-1-carboxylate synthase (EC 2.2.1.9), no gene assigned.
- 2-Succinyl-5-enolpyruvyl-6-hydroxy-3-cyclohexene-1-carboxylate -> SHCHC + Pyruvate in the cytosol. 2-succinyl-6-hydroxy-2,4-cyclohexadiene-1-carboxylate synthase (EC 4.2.99.20), no gene assigned.
- SHCHC -> H2O + Succinylbenzoate in the cytosol. (1R,6R)-6-hydroxy-2-succinylcyclohexa-2,4-diene-1-carboxylate hydrolyase (2-succinylbenzoate-forming) (EC 4.2.1.113), no gene assigned.
- Succinylbenzoate + ATP + CoA -> PPi + AMP + H+ + Succinylbenzoyl-CoA in the cytosol. O-Succinylbenzoate:CoA ligase (AMP-forming) (EC 6.2.1.26), no gene assigned.
- 2-Octaprenyl-6-methoxyphenol + NADPH + O2 -> H2O + NADP + H+ + 2-Octaprenyl-6-methoxy-1,4-benzoquinone in the cytosol. rxn03396 (EC 1.14.13.-), no gene assigned.
- 2-Octaprenyl-6-methoxy-1,4-benzoquinone + S-Adenosyl-L-methionine -> 2-Octaprenyl-3-methyl-6-methoxy-1,4-benzoquinone + S-Adenosyl-homocysteine + H+ in the cytosol. rxn03397_c0 (EC 2.1.1.201), no gene assigned.
- NADPH + O2 + H+ + 2-Octaprenyl-3-methyl-6-methoxy-1,4-benzoquinone -> 2-Octaprenyl-3-methyl-5-hydroxy-6-methoxy-1,4-benzoquinone + H2O + NADP in the cytosol. 2-Octaprenyl-3-methyl-6-methoxy-1,4-benzoquinone ,NADPH2:oxygen oxidoreductase (EC 1.14.13.-), no gene assigned.

Genes: QTL79185.1, QTL79989.1, QTL80058.1, QTL80038.1, QTL80303.1